iCN718 strain model 509173.8: Pentose phosphate pathway
Organism: Acinetobacter baumannii strain 509173.8
11 reactions and 11 genes.

1. Phosphopentomutase 2 (deoxyribose), EC 5.4.2.7
   2-Deoxy-D-ribose 1-phosphate ⇌ 2-Deoxy-D-ribose 5-phosphate  (cytosol)

2. Deoxyribose-phosphate aldolase, EC 4.1.2.4
   2-Deoxy-D-ribose 5-phosphate → Acetaldehyde + Glyceraldehyde 3-phosphate  (cytosol)

3. Transketolase, EC 2.2.1.1
   Alpha-D-Ribose 5-phosphate + D-Xylulose 5-phosphate ⇌ Glyceraldehyde 3-phosphate + Sedoheptulose 7-phosphate  (cytosol)
   Genes: ABAYE2116 or (ABAYE2823 and ABAYE2824)

4. Transketolase, EC 2.2.1.1
   D-Erythrose 4-phosphate + D-Xylulose 5-phosphate ⇌ D-Fructose 6-phosphate + Glyceraldehyde 3-phosphate  (cytosol)
   Genes: ABAYE2116 or (ABAYE2823 and ABAYE2824)

5. Transaldolase, EC 2.2.1.2
   Glyceraldehyde 3-phosphate + Sedoheptulose 7-phosphate ⇌ D-Erythrose 4-phosphate + D-Fructose 6-phosphate  (cytosol)
   Genes: ABAYE1510

6. Gluconokinase, EC 2.7.1.12
   ATP C10H12N5O13P3 + D-Gluconate → 6-Phospho-D-gluconate + ADP C10H12N5O10P2 + H+  (cytosol)
   Genes: ABAYE3278

7. 6-phosphogluconate dehydratase, EC 4.2.1.12
   6-Phospho-D-gluconate → 2-Dehydro-3-deoxy-D-gluconate 6-phosphate + H2O  (cytosol)
   Genes: ABAYE3281

8. 2-dehydro-3-deoxy-phosphogluconate aldolase, EC 4.1.2.14, 4.1.2.55
   2-Dehydro-3-deoxy-D-gluconate 6-phosphate → Glyceraldehyde 3-phosphate + Pyruvate  (cytosol)
   Genes: ABAYE3280

9. Phosphopentomutase, EC 5.4.2, 5.4.2.2, 5.4.2.7
   Alpha-D-Ribose 1-phosphate ⇌ Alpha-D-Ribose 5-phosphate  (cytosol)
   Genes: ABAYE2928 or ABAYE3800

10. Ribose-5-phosphate isomerase, EC 5.3.1.6
   Alpha-D-Ribose 5-phosphate ⇌ D-Ribulose 5-phosphate  (cytosol)
   Genes: ABAYE1650

11. Ribulose 5-phosphate 3-epimerase, EC 5.1.3.1
   D-Ribulose 5-phosphate ⇌ D-Xylulose 5-phosphate  (cytosol)
   Genes: ABAYE3114

Genes: ABAYE3114, ABAYE1650, ABAYE2116, ABAYE2823, ABAYE2824, ABAYE1510, ABAYE3280, ABAYE3278, ABAYE3281, ABAYE2928, ABAYE3800